R_gnavus (DriesClose/Validation-PaRMMoSaHN): type I lipoteichoic acid biosynthesis (S. aureus)
Organism: an organism or community that the file does not name
15 reactions and 1 gene.

- UTP + Glucose-1-phosphate <-> PPi + UDP-glucose in the cytosol. UTP:alpha-D-glucose-1-phosphate uridylyltransferase (EC 2.7.7.64, 2.7.7.9), no gene assigned.
- ATP + 1,2-Diacyl-sn-glycerol <-> ADP + 1,2-diacyl-sn-glycerol 3-phosphate in the cytosol. ATP:1,2-diacylglycerol 3-phosphotransferase (EC 2.7.1.107), encoded by BPNJPA_01245.
- ATP + 1,2-Diacyl-sn-glycerol didodecanoyl -> ADP + 1,2-didodecanoyl-sn-glycerol 3-phosphate in the cytosol. diacylglycerol kinase (n-C12:0) (EC 2.7.1.107), encoded by BPNJPA_01245.
- ATP + 1,2-Diacyl-sn-glycerol ditetradecanoyl -> ADP + 1,2-ditetradecanoyl-sn-glycerol 3-phosphate in the cytosol. diacylglycerol kinase (n-C14:0) (EC 2.7.1.107), encoded by BPNJPA_01245.
- ATP + 1,2-Diacyl-sn-glycerol ditetradec-7-enoyl -> ADP + 1,2-ditetradec-7-enoyl-sn-glycerol 3-phosphate in the cytosol. diacylglycerol kinase (n-C14:1) (EC 2.7.1.107), encoded by BPNJPA_01245.
- ATP + 1,2-Diacyl-sn-glycerol dihexadecanoyl -> ADP + 1,2-dihexadecanoyl-sn-glycerol 3-phosphate in the cytosol. diacylglycerol kinase (n-C16:0) (EC 2.7.1.107), encoded by BPNJPA_01245.
- ATP + 1,2-Diacyl-sn-glycerol dihexadec-9-enoyl -> ADP + 1,2-dihexadec-9-enoyl-sn-glycerol 3-phosphate in the cytosol. diacylglycerol kinase (n-C16:1) (EC 2.7.1.107), encoded by BPNJPA_01245.
- ATP + 1,2-Diacyl-sn-glycerol dioctadecanoyl -> ADP + 1,2-dioctadecanoyl-sn-glycerol 3-phosphate in the cytosol. diacylglycerol kinase (n-C18:0) (EC 2.7.1.107), encoded by BPNJPA_01245.
- ATP + 1,2-Diacyl-sn-glycerol dioctadec-11-enoyl -> ADP + 1,2-dioctadec-11-enoyl-sn-glycerol 3-phosphate in the cytosol. diacylglycerol kinase (n-C18:1) (EC 2.7.1.107), encoded by BPNJPA_01245.
- ATP + 1,2-Diisoheptadecanoyl-sn-glycerol -> ADP + 1,2-diisoheptadecanoyl-sn-glycerol 3-phosphate in the cytosol. isoheptadecanoyl-Diacylglycerol kinase (EC 2.7.1.107), encoded by BPNJPA_01245.
- ATP + 1,2-Dianteisoheptadecanoyl-sn-glycerol -> ADP + 1,2-dianteisoheptadecanoyl-sn-glycerol 3-phosphate in the cytosol. anteisoheptadecanoyl-Diacylglycerol kinase (EC 2.7.1.107), encoded by BPNJPA_01245.
- ATP + 1,2-Diisotetradecanoyl-sn-glycerol -> ADP + 1,2-diisotetradecanoyl-sn-glycerol 3-phosphate in the cytosol. isotetradecanoyl-Diacylglycerol kinase (EC 2.7.1.107), encoded by BPNJPA_01245.
- ATP + 1,2-Diisopentadecanoyl-sn-glycerol -> ADP + 1,2-diisopentadecanoyl-sn-glycerol 3-phosphate in the cytosol. isopentadecanoyl-Diacylglycerol kinase (EC 2.7.1.107), encoded by BPNJPA_01245.
- ATP + 1,2-Dianteisopentadecanoyl-sn-glycerol -> ADP + 1,2-dianteisopentadecanoyl-sn-glycerol 3-phosphate in the cytosol. anteisopentadecanoyl-Diacylglycerol kinase (EC 2.7.1.107), encoded by BPNJPA_01245.
- ATP + 1,2-Diisohexadecanoyl-sn-glycerol -> ADP + 1,2-diisohexadecanoyl-sn-glycerol 3-phosphate in the cytosol. isohexadecanoyl-Diacylglycerol kinase (EC 2.7.1.107), encoded by BPNJPA_01245.